Biotin metabolism in Staphylococcus aureus subsp. aureus USA300_FPR3757
Subsystem of AGORA 1.03 Staphylococcus aureus subsp. aureus USA300_FPR3757, a genome-scale metabolic model of Staphylococcus aureus subsp. aureus USA300_FPR3757. It holds 8 reactions and 10 genes.

1. 8-amino-7-oxononanoate synthase, EC 2.3.1.47
   L-alanine + H+ + Pimeloyl-CoA ⇌ 8-Amino-7-oxononanoate + CO2 + CoA  (cytosol)
   Genes: g.1556.peg.1859

2. adenosylmethionine-8-amino-7-oxononanoate transaminase, EC 2.6.1.62
   8-Amino-7-oxononanoate + S-Adenosyl-L-methionine ⇌ S-Adenosyl-4-methylthio-2-oxobutanoate + 7,8-Diaminononanoate  (cytosol)
   Genes: 451515.3.peg.2530

3. dethiobiotin synthase, EC 6.3.3.3
   ATP + CO2 + 7,8-Diaminononanoate → ADP + Dethiobiotin + 3 H+ + phosphate  (cytosol)
   Genes: 451515.3.peg.2531

4. Biotin synthase, EC 2.8.1.6
   S-Adenosyl-L-methionine + Dethiobiotin + Sulfur → Biotin + 5-Deoxyadenosine + H+ + L-methionine  (cytosol)
   Genes: 451515.3.peg.2529

5. 8-amino-7-oxononanoate synthase (pimeloyl-ACP), EC 2.3.1.47
   L-alanine + H+ + Pimeloyl-ACP ⇌ 8-Amino-7-oxononanoate + acyl carrier protein + CO2  (cytosol)
   Genes: 451515.3.peg.2528

6. biotin-[acetyl-CoA-carboxylase] ligase, irreversible
   Biotinyl-5-AMP + Diphosphate → ATP + Biotin + H+  (cytosol)
   Genes: g.1556.peg.58

7. biotin-carboxyl-carrier-protein:carbon-dioxide ligase (ADP-forming)
   Holocarboxylase (biotin covalent bound to Lys residue of apoC) + ATP + Bicarbonate → ADP + Carboxybiotin-carboxyl-carrier protein + H+ + phosphate  (cytosol)
   Genes: g.1556.peg.134 and g.1556.peg.794 and unknown gene and g.1556.peg.580

8. Biotinidase (Biotin), EC 3.5.1.12
   Biocytin + H2O → Biotin + L-lysinium(1+)  (cytosol)
   Genes: g.1556.peg.1936

Genes: 451515.3.peg.2530, g.1556.peg.1859, 451515.3.peg.2528, g.1556.peg.58, g.1556.peg.134, g.1556.peg.794, g.1556.peg.580, g.1556.peg.1936, 451515.3.peg.2529, 451515.3.peg.2531